bin52.mdl (vicru93/Community-scale-metabolic-modelling-in-AD): Transport, Inner Membrane
Organism: an organism or community that the file does not name
22 reactions and 46 genes.
The model file names no subsystems; reactions are grouped by the subsystem or pathway that their identifiers have in BiGG, VMH, KEGG or MetaCyc, so a group may be only a fragment of its pathway.

- L-Proline [extracellular space] + Na+ [extracellular space] ⇌ L-Proline [cytosol] + Na+ [cytosol]. Na+/Proline-L symporter, encoded by bin52_SPAdes_re-assembly_contigs.fa_assembly.RAST.CDS.1001. MetaNetX MNXR103197.
- L-Glutamate [extracellular space] + Na+ [extracellular space] ⇌ L-Glutamate [cytosol] + Na+ [cytosol]. Na+/glutamate symport, encoded by bin52_SPAdes_re-assembly_contigs.fa_assembly.RAST.CDS.1847 and bin52_SPAdes_re-assembly_contigs.fa_assembly.RAST.CDS.1841. MetaNetX MNXR100285.
- H2O [cytosol] + ATP [cytosol] + L-Leucine [extracellular space] → ADP [cytosol] + Phosphate [cytosol] + H+ [cytosol] + L-Leucine [cytosol]. nonpolar-amino-acid-transporting ATPase (EC 3.6.3.22), encoded by bin52_SPAdes_re-assembly_contigs.fa_assembly.RAST.CDS.1314 and bin52_SPAdes_re-assembly_contigs.fa_assembly.RAST.CDS.1313 and bin52_SPAdes_re-assembly_contigs.fa_assembly.RAST.CDS.1315 and bin52_SPAdes_re-assembly_contigs.fa_assembly.RAST.CDS.395 and bin52_SPAdes_re-assembly_contigs.fa_assembly.RAST.CDS.1311_mRNA and bin52_SPAdes_re-assembly_contigs.fa_assembly.RAST.CDS.406 and bin52_SPAdes_re-assembly_contigs.fa_assembly.RAST.CDS.403 and bin52_SPAdes_re-assembly_contigs.fa_assembly.RAST.CDS.404_mRNA and bin52_SPAdes_re-assembly_contigs.fa_assembly.RAST.CDS.393 and bin52_SPAdes_re-assembly_contigs.fa_assembly.RAST.CDS.1314_mRNA and bin52_SPAdes_re-assembly_contigs.fa_assembly.RAST.CDS.395_mRNA and bin52_SPAdes_re-assembly_contigs.fa_assembly.RAST.CDS.406_mRNA and bin52_SPAdes_re-assembly_contigs.fa_assembly.RAST.CDS.393_mRNA and bin52_SPAdes_re-assembly_contigs.fa_assembly.RAST.CDS.405_mRNA and bin52_SPAdes_re-assembly_contigs.fa_assembly.RAST.CDS.405 and bin52_SPAdes_re-assembly_contigs.fa_assembly.RAST.CDS.1312_mRNA and bin52_SPAdes_re-assembly_contigs.fa_assembly.RAST.CDS.404 and bin52_SPAdes_re-assembly_contigs.fa_assembly.RAST.CDS.1315_mRNA and bin52_SPAdes_re-assembly_contigs.fa_assembly.RAST.CDS.403_mRNA and bin52_SPAdes_re-assembly_contigs.fa_assembly.RAST.CDS.1313_mRNA and bin52_SPAdes_re-assembly_contigs.fa_assembly.RAST.CDS.1312 and bin52_SPAdes_re-assembly_contigs.fa_assembly.RAST.CDS.394 and bin52_SPAdes_re-assembly_contigs.fa_assembly.RAST.CDS.1311 and bin52_SPAdes_re-assembly_contigs.fa_assembly.RAST.CDS.394_mRNA. MetaNetX MNXR101054.
- Phosphoenolpyruvate [cytosol] + D-Mannitol [extracellular space] ⇌ Pyruvate [cytosol] + D-mannitol-1-phosphate [cytosol]. mannitol transport via PEP:Pyr PTS, encoded by bin52_SPAdes_re-assembly_contigs.fa_assembly.RAST.CDS.1446_mRNA and bin52_SPAdes_re-assembly_contigs.fa_assembly.RAST.CDS.1446. MetaNetX MNXR101677.
- Phosphoenolpyruvate [cytosol] + Sucrose [extracellular space] ⇌ Pyruvate [cytosol] + 6-Phosphosucrose [cytosol]. sucrose transport via PEP:Pyr PTS, encoded by bin52_SPAdes_re-assembly_contigs.fa_assembly.RAST.CDS.1446_mRNA and bin52_SPAdes_re-assembly_contigs.fa_assembly.RAST.CDS.1446. MetaNetX MNXR104643.
- Phosphoenolpyruvate [cytosol] + Ursin [extracellular space] ⇌ Pyruvate [cytosol] + Arbutin-6P [cytosol]. arbutin transport via PEP:Pyr PTS, encoded by bin52_SPAdes_re-assembly_contigs.fa_assembly.RAST.CDS.1446_mRNA and bin52_SPAdes_re-assembly_contigs.fa_assembly.RAST.CDS.1446. MetaNetX MNXR95932.
- Phosphoenolpyruvate [cytosol] + D-Mannose [extracellular space] ⇌ Pyruvate [cytosol] + D-mannose-6-phosphate [cytosol]. D-mannose transport via PEP:Pyr PTS, encoded by bin52_SPAdes_re-assembly_contigs.fa_assembly.RAST.CDS.1446_mRNA and bin52_SPAdes_re-assembly_contigs.fa_assembly.RAST.CDS.1446. MetaNetX MNXR138580.
- H2O [cytosol] + ATP [cytosol] + Cys-Gly [extracellular space] → ADP [cytosol] + Phosphate [cytosol] + H+ [cytosol] + Cys-Gly [cytosol]. oligopeptide-transporting ATPase (EC 3.6.3.23), encoded by bin52_SPAdes_re-assembly_contigs.fa_assembly.RAST.CDS.939_mRNA and bin52_SPAdes_re-assembly_contigs.fa_assembly.RAST.CDS.939 and bin52_SPAdes_re-assembly_contigs.fa_assembly.RAST.CDS.205 and bin52_SPAdes_re-assembly_contigs.fa_assembly.RAST.CDS.206 and bin52_SPAdes_re-assembly_contigs.fa_assembly.RAST.CDS.563_mRNA and bin52_SPAdes_re-assembly_contigs.fa_assembly.RAST.CDS.565 and bin52_SPAdes_re-assembly_contigs.fa_assembly.RAST.CDS.941 and bin52_SPAdes_re-assembly_contigs.fa_assembly.RAST.CDS.563 and bin52_SPAdes_re-assembly_contigs.fa_assembly.RAST.CDS.204 and bin52_SPAdes_re-assembly_contigs.fa_assembly.RAST.CDS.565_mRNA and bin52_SPAdes_re-assembly_contigs.fa_assembly.RAST.CDS.538. MetaNetX MNXR96656.
- H2O [cytosol] + ATP [cytosol] + ethanesulfonate [extracellular space] → ADP [cytosol] + Phosphate [cytosol] + H+ [cytosol] + ethanesulfonate [cytosol]. ethanesulfonate transport via ABC system, encoded by bin52_SPAdes_re-assembly_contigs.fa_assembly.RAST.CDS.1317. MetaNetX MNXR97977.
- H2O [cytosol] + ATP [cytosol] + Taurine [extracellular space] → ADP [cytosol] + Phosphate [cytosol] + H+ [cytosol] + Taurine [cytosol]. ATP phosphohydrolase (taurine-importing) (EC 3.6.3.36), encoded by bin52_SPAdes_re-assembly_contigs.fa_assembly.RAST.CDS.1317.
- L-Aspartate [extracellular space] + H+ [extracellular space] ⇌ L-Aspartate [cytosol] + H+ [cytosol]. Aspartate-H+ symport, encoded by bin52_SPAdes_re-assembly_contigs.fa_assembly.RAST.CDS.1847 and bin52_SPAdes_re-assembly_contigs.fa_assembly.RAST.CDS.1841. MetaNetX MNXR96106.
- H2O [cytosol] + ATP [cytosol] + Isethionate [extracellular space] → ADP [cytosol] + Phosphate [cytosol] + H+ [cytosol] + Isethionate [cytosol]. Isethionate transport via ABC system, encoded by bin52_SPAdes_re-assembly_contigs.fa_assembly.RAST.CDS.1317. MetaNetX MNXR100880.
- H2O [cytosol] + ATP [cytosol] + butanesulfonate [extracellular space] → ADP [cytosol] + Phosphate [cytosol] + H+ [cytosol] + butanesulfonate [cytosol]. butanesulfonate transport via ABC system, encoded by bin52_SPAdes_re-assembly_contigs.fa_assembly.RAST.CDS.1317. MetaNetX MNXR96350.
- D-Glucose [extracellular space] + Phosphoenolpyruvate [cytosol] → Pyruvate [cytosol] + D-glucose-6-phosphate [cytosol]. D-glucose transport via PEP:Pyr PTS, encoded by bin52_SPAdes_re-assembly_contigs.fa_assembly.RAST.CDS.1446_mRNA and bin52_SPAdes_re-assembly_contigs.fa_assembly.RAST.CDS.1446. MetaNetX MNXR100237.
- H2O [cytosol] + ATP [cytosol] + Sulfoacetate [extracellular space] → ADP [cytosol] + Phosphate [cytosol] + H+ [cytosol] + Sulfoacetate [cytosol]. sulfoacetate transport via ABC system, encoded by bin52_SPAdes_re-assembly_contigs.fa_assembly.RAST.CDS.1317. MetaNetX MNXR104645.
- H2O [cytosol] + ATP [cytosol] + L-Isoleucine [extracellular space] → ADP [cytosol] + Phosphate [cytosol] + H+ [cytosol] + L-Isoleucine [cytosol]. nonpolar-amino-acid-transporting ATPase (EC 3.6.3.22), encoded by bin52_SPAdes_re-assembly_contigs.fa_assembly.RAST.CDS.1314 and bin52_SPAdes_re-assembly_contigs.fa_assembly.RAST.CDS.1313 and bin52_SPAdes_re-assembly_contigs.fa_assembly.RAST.CDS.1315 and bin52_SPAdes_re-assembly_contigs.fa_assembly.RAST.CDS.395 and bin52_SPAdes_re-assembly_contigs.fa_assembly.RAST.CDS.1311_mRNA and bin52_SPAdes_re-assembly_contigs.fa_assembly.RAST.CDS.406 and bin52_SPAdes_re-assembly_contigs.fa_assembly.RAST.CDS.403 and bin52_SPAdes_re-assembly_contigs.fa_assembly.RAST.CDS.404_mRNA and bin52_SPAdes_re-assembly_contigs.fa_assembly.RAST.CDS.393 and bin52_SPAdes_re-assembly_contigs.fa_assembly.RAST.CDS.1314_mRNA and bin52_SPAdes_re-assembly_contigs.fa_assembly.RAST.CDS.395_mRNA and bin52_SPAdes_re-assembly_contigs.fa_assembly.RAST.CDS.406_mRNA and bin52_SPAdes_re-assembly_contigs.fa_assembly.RAST.CDS.393_mRNA and bin52_SPAdes_re-assembly_contigs.fa_assembly.RAST.CDS.405_mRNA and bin52_SPAdes_re-assembly_contigs.fa_assembly.RAST.CDS.405 and bin52_SPAdes_re-assembly_contigs.fa_assembly.RAST.CDS.1312_mRNA and bin52_SPAdes_re-assembly_contigs.fa_assembly.RAST.CDS.404 and bin52_SPAdes_re-assembly_contigs.fa_assembly.RAST.CDS.1315_mRNA and bin52_SPAdes_re-assembly_contigs.fa_assembly.RAST.CDS.403_mRNA and bin52_SPAdes_re-assembly_contigs.fa_assembly.RAST.CDS.1313_mRNA and bin52_SPAdes_re-assembly_contigs.fa_assembly.RAST.CDS.1312 and bin52_SPAdes_re-assembly_contigs.fa_assembly.RAST.CDS.394 and bin52_SPAdes_re-assembly_contigs.fa_assembly.RAST.CDS.1311 and bin52_SPAdes_re-assembly_contigs.fa_assembly.RAST.CDS.394_mRNA. MetaNetX MNXR100821.
- H2O [cytosol] + ATP [cytosol] + methanesulfonate [extracellular space] → ADP [cytosol] + Phosphate [cytosol] + H+ [cytosol] + methanesulfonate [cytosol]. methanesulfonate transport via ABC system, encoded by bin52_SPAdes_re-assembly_contigs.fa_assembly.RAST.CDS.1317. MetaNetX MNXR101741.
- H2O [cytosol] + ATP [cytosol] + Calomide [extracellular space] → ADP [cytosol] + Phosphate [cytosol] + H+ [cytosol] + Calomide [cytosol]. Adenosylcobalamin transport via ABC system (periplasm) (EC 3.6.3.33), encoded by bin52_SPAdes_re-assembly_contigs.fa_assembly.RAST.CDS.1562 and bin52_SPAdes_re-assembly_contigs.fa_assembly.RAST.CDS.1561_mRNA and bin52_SPAdes_re-assembly_contigs.fa_assembly.RAST.CDS.1561 and bin52_SPAdes_re-assembly_contigs.fa_assembly.RAST.CDS.1563 and bin52_SPAdes_re-assembly_contigs.fa_assembly.RAST.CDS.1563_mRNA. MetaNetX MNXR138018.
- H2O [cytosol] + ATP [cytosol] + Ala-Ala [extracellular space] → ADP [cytosol] + Phosphate [cytosol] + H+ [cytosol] + Ala-Ala [cytosol]. D-alanyl-D-alanine (DalaDala) transport via ABC system (periplasm) (EC 3.6.3.23), encoded by bin52_SPAdes_re-assembly_contigs.fa_assembly.RAST.CDS.939_mRNA and bin52_SPAdes_re-assembly_contigs.fa_assembly.RAST.CDS.939 and bin52_SPAdes_re-assembly_contigs.fa_assembly.RAST.CDS.205 and bin52_SPAdes_re-assembly_contigs.fa_assembly.RAST.CDS.206 and bin52_SPAdes_re-assembly_contigs.fa_assembly.RAST.CDS.565 and bin52_SPAdes_re-assembly_contigs.fa_assembly.RAST.CDS.941 and bin52_SPAdes_re-assembly_contigs.fa_assembly.RAST.CDS.204 and bin52_SPAdes_re-assembly_contigs.fa_assembly.RAST.CDS.565_mRNA and bin52_SPAdes_re-assembly_contigs.fa_assembly.RAST.CDS.538. MetaNetX MNXR95677.
- Propionate [extracellular space] + Na+ [extracellular space] ⇌ Propionate [cytosol] + Na+ [cytosol]. Na+/Propionate symporter (periplasm), encoded by bin52_SPAdes_re-assembly_contigs.fa_assembly.RAST.CDS.1001. MetaNetX MNXR135979.
- Acetaldehyde [cytosol] ⇌ Acetaldehyde [extracellular space]. acetaldehyde transport via diffusion (extracellular to periplasm), no gene assigned. MetaNetX MNXR95212.
- Mn2+ [extracellular space] + H+ [extracellular space] → Mn2+ [cytosol] + H+ [cytosol]. manganese transport in via proton symport (EC 2.A.55.-.-), no gene assigned. MetaNetX MNXR101681.

Genes: bin52_SPAdes_re-assembly_contigs.fa_assembly.RAST.CDS.1001, bin52_SPAdes_re-assembly_contigs.fa_assembly.RAST.CDS.1847, bin52_SPAdes_re-assembly_contigs.fa_assembly.RAST.CDS.1841, bin52_SPAdes_re-assembly_contigs.fa_assembly.RAST.CDS.1314, bin52_SPAdes_re-assembly_contigs.fa_assembly.RAST.CDS.1313, bin52_SPAdes_re-assembly_contigs.fa_assembly.RAST.CDS.1315, bin52_SPAdes_re-assembly_contigs.fa_assembly.RAST.CDS.395, bin52_SPAdes_re-assembly_contigs.fa_assembly.RAST.CDS.1311_mRNA, bin52_SPAdes_re-assembly_contigs.fa_assembly.RAST.CDS.406, bin52_SPAdes_re-assembly_contigs.fa_assembly.RAST.CDS.403, bin52_SPAdes_re-assembly_contigs.fa_assembly.RAST.CDS.404_mRNA, bin52_SPAdes_re-assembly_contigs.fa_assembly.RAST.CDS.393, bin52_SPAdes_re-assembly_contigs.fa_assembly.RAST.CDS.1314_mRNA, bin52_SPAdes_re-assembly_contigs.fa_assembly.RAST.CDS.395_mRNA, bin52_SPAdes_re-assembly_contigs.fa_assembly.RAST.CDS.406_mRNA, bin52_SPAdes_re-assembly_contigs.fa_assembly.RAST.CDS.393_mRNA, bin52_SPAdes_re-assembly_contigs.fa_assembly.RAST.CDS.405_mRNA, bin52_SPAdes_re-assembly_contigs.fa_assembly.RAST.CDS.405, bin52_SPAdes_re-assembly_contigs.fa_assembly.RAST.CDS.1312_mRNA, bin52_SPAdes_re-assembly_contigs.fa_assembly.RAST.CDS.404, bin52_SPAdes_re-assembly_contigs.fa_assembly.RAST.CDS.1315_mRNA, bin52_SPAdes_re-assembly_contigs.fa_assembly.RAST.CDS.403_mRNA, bin52_SPAdes_re-assembly_contigs.fa_assembly.RAST.CDS.1313_mRNA, bin52_SPAdes_re-assembly_contigs.fa_assembly.RAST.CDS.1312, bin52_SPAdes_re-assembly_contigs.fa_assembly.RAST.CDS.394, bin52_SPAdes_re-assembly_contigs.fa_assembly.RAST.CDS.1311, bin52_SPAdes_re-assembly_contigs.fa_assembly.RAST.CDS.394_mRNA, bin52_SPAdes_re-assembly_contigs.fa_assembly.RAST.CDS.1446_mRNA, bin52_SPAdes_re-assembly_contigs.fa_assembly.RAST.CDS.1446, bin52_SPAdes_re-assembly_contigs.fa_assembly.RAST.CDS.939_mRNA, bin52_SPAdes_re-assembly_contigs.fa_assembly.RAST.CDS.939, bin52_SPAdes_re-assembly_contigs.fa_assembly.RAST.CDS.205, bin52_SPAdes_re-assembly_contigs.fa_assembly.RAST.CDS.206, bin52_SPAdes_re-assembly_contigs.fa_assembly.RAST.CDS.563_mRNA, bin52_SPAdes_re-assembly_contigs.fa_assembly.RAST.CDS.565, bin52_SPAdes_re-assembly_contigs.fa_assembly.RAST.CDS.941, bin52_SPAdes_re-assembly_contigs.fa_assembly.RAST.CDS.563, bin52_SPAdes_re-assembly_contigs.fa_assembly.RAST.CDS.204, bin52_SPAdes_re-assembly_contigs.fa_assembly.RAST.CDS.565_mRNA, bin52_SPAdes_re-assembly_contigs.fa_assembly.RAST.CDS.538, bin52_SPAdes_re-assembly_contigs.fa_assembly.RAST.CDS.1317, bin52_SPAdes_re-assembly_contigs.fa_assembly.RAST.CDS.1562, bin52_SPAdes_re-assembly_contigs.fa_assembly.RAST.CDS.1561_mRNA, bin52_SPAdes_re-assembly_contigs.fa_assembly.RAST.CDS.1561, bin52_SPAdes_re-assembly_contigs.fa_assembly.RAST.CDS.1563, bin52_SPAdes_re-assembly_contigs.fa_assembly.RAST.CDS.1563_mRNA